One subsystem of C_acetobutylicum (DriesClose/Validation-PaRMMoSaHN), a genome-scale metabolic model of an organism or community that the file does not name: 4 reactions and 4 genes.

- H2O + L-Glutamine + PRPP -> PPi + H+ + L-Glutamate + 5-Phosphoribosylamine in the cytosol. 5-phosphoribosylamine:diphosphate phospho-alpha-D-ribosyltransferase (glutamate-amidating) (EC 2.4.2.14), encoded by BCPNCO_07275.
- ATP + Glycine + 5-Phosphoribosylamine -> Phosphate + H+ + ADP + GAR in the cytosol. 5-Phospho-D-ribosylamine:glycine ligase (ADP-forming) (EC 6.3.4.13, 6.3.1.3), encoded by BCPNCO_07295.
- H2O + ATP + L-Glutamine + N-Formyl-GAR -> Phosphate + H+ + ADP + L-Glutamate + 5'-Phosphoribosylformylglycinamidine in the cytosol. 5'-Phosphoribosylformylglycinamide:L-glutamine amido-ligase (ADP-forming) (EC 6.3.5.3), encoded by BCPNCO_08565.
- ATP + 5'-Phosphoribosylformylglycinamidine -> Phosphate + H+ + ADP + AIR in the cytosol. 2-(Formamido)-N1-(5-phosphoribosyl)acetamidine cyclo-ligase (ADP-forming) (EC 6.3.3.1), encoded by BCPNCO_07280.

Genes: BCPNCO_07275, BCPNCO_07295, BCPNCO_07280, BCPNCO_08565

Subsystem: 5-aminoimidazole ribonucleotide biosynthesis II